AGORA2 Sarcina nov ERR1022372: Methionine and cysteine metabolism
Organism: Sarcina nov ERR1022372
9 reactions and 16 genes.

- S-Adenosyl-L-homocysteine + H2O ⇌ Adenosine + L-homocysteine in the cytosol. Adenosylhomocysteinase (EC 3.3.1.1), encoded by ERR1022372.contigs.RAST.CDS.1348. MetaNetX MNXR578.
- 5-Methyltetrahydrofolate + L-homocysteine ⇌ H+ + L-methionine + 5,6,7,8-Tetrahydrofolate in the cytosol. 5-MethyltetrahydrofolateL-homocysteine S-methyltransferase (EC 2.1.1.13), encoded by (ERR1022372.contigs.RAST.CDS.609 or ERR1022372.contigs.RAST.CDS.1585) or ERR1022372.contigs.RAST.CDS.1586. MetaNetX MNXR3495.
- ATP + H2O + L-methionine → S-Adenosyl-L-methionine + phosphate + Diphosphate in the cytosol. Methionine Adenosyltransferase (EC 2.5.1.6), encoded by ERR1022372.contigs.RAST.CDS.1144. Rhea 21083; KEGG R00177; MetaNetX MNXR101407.
- S-Adenosyl-L-homocysteine + H2O ⇌ Adenine + S-Ribosyl-L-homocysteine in the cytosol. S-adenosylhomocysteine nucleosidase reversible (EC 3.2.2.9), encoded by (ERR1022372.contigs.RAST.CDS.2394 or ERR1022372.contigs.RAST.CDS.512) and (ERR1022372.contigs.RAST.CDS.2394 or ERR1022372.contigs.RAST.CDS.512). MetaNetX MNXR579.
- S-Ribosyl-L-homocysteine → 4,5-dihydroxy-2,3-pentanedione + L-homocysteine in the cytosol. S-ribosylhomocysteine cleavage enzyme (EC 4.4.1.21), encoded by ERR1022372.contigs.RAST.CDS.1587. MetaNetX MNXR4623.
- Acetyl-CoA + L-serine → O-Acetyl-L-serine + CoA in the cytosol. Serine acetyltransferase (EC 2.3.1.30), encoded by ERR1022372.contigs.RAST.CDS.2542 or ERR1022372.contigs.RAST.CDS.94. MetaNetX MNXR4808.
- O-Acetyl-L-serine + Hydrogen sulfide → Acetate + L-cysteine + H+ in the cytosol. cysteine synthase (EC 2.5.1.47), encoded by ERR1022372.contigs.RAST.CDS.2966 or ERR1022372.contigs.RAST.CDS.2541. MetaNetX MNXR30965.
- O-Acetyl-L-serine + Reduced thioredoxin + thiosulfate(2-) ⇌ Acetate + L-cysteine + H+ + Sulfite + Oxidized thioredoxin in the cytosol. cysteine synthase (Thiosulfate) (EC 2.5.1.47), encoded by ERR1022372.contigs.RAST.CDS.2541 or ERR1022372.contigs.RAST.CDS.2966. MetaNetX MNXR82091.
- L-serine → Ammonium + Pyruvate in the cytosol. L-Serine Ammonia-Lyase Ec:4.3.1.17, encoded by (ERR1022372.contigs.RAST.CDS.2505 or ERR1022372.contigs.RAST.CDS.442) and (ERR1022372.contigs.RAST.CDS.2506 or ERR1022372.contigs.RAST.CDS.443). MetaNetX MNXR84190.

Genes: ERR1022372.contigs.RAST.CDS.1348, ERR1022372.contigs.RAST.CDS.2394, ERR1022372.contigs.RAST.CDS.512, ERR1022372.contigs.RAST.CDS.2966, ERR1022372.contigs.RAST.CDS.2541, ERR1022372.contigs.RAST.CDS.1144, ERR1022372.contigs.RAST.CDS.609, ERR1022372.contigs.RAST.CDS.1585, ERR1022372.contigs.RAST.CDS.1586, ERR1022372.contigs.RAST.CDS.1587, ERR1022372.contigs.RAST.CDS.2542, ERR1022372.contigs.RAST.CDS.94, ERR1022372.contigs.RAST.CDS.2505, ERR1022372.contigs.RAST.CDS.442, ERR1022372.contigs.RAST.CDS.2506, ERR1022372.contigs.RAST.CDS.443